A KEGG organism pathway
Organism: Alteromonas sp. B31-7 (Prokaryotes > Bacteria > other Gammaproteobacteria > Alteromonas)
The steps and any description are KEGG's general ones. This genome's genes are matched to them by orthology.
Only part of this genome's gene assignments is listed here. (part 1 of 2)

Reaction sequence 1 (genes listed for only part of it)
1) Pyruvate <=> (S)-2-Acetolactate. (S)-2-Acetolactate + CO2 <=> 2 Pyruvate (R00226, EC 2.2.1.6). Catalysed by acetolactate synthase I/III small subunit: ilvN (IUA53_17690).
2) (S)-2-Acetolactate <=> 3-Hydroxy-3-methyl-2-oxobutanoic acid (R05071, EC 1.1.1.86). Catalysed by ketol-acid reductoisomerase: ilvC (IUA53_19835).
3) 3-Hydroxy-3-methyl-2-oxobutanoic acid <=> (R)-2,3-Dihydroxy-3-methylbutanoate. (R)-2,3-Dihydroxy-3-methylbutanoate + NADP+ <=> 3-Hydroxy-3-methyl-2-oxobutanoic acid + NADPH + H+ (R04440, EC 1.1.1.86). Catalysed by ketol-acid reductoisomerase: ilvC.
Alternative to steps 2-3: (S)-2-Acetolactate => (R)-2,3-Dihydroxy-3-methylbutanoate. (R)-2,3-Dihydroxy-3-methylbutanoate + NADP+ <=> (S)-2-Acetolactate + NADPH + H+ (R04439, EC 1.1.1.86). Catalysed by ketol-acid reductoisomerase: ilvC.
4) (R)-2,3-Dihydroxy-3-methylbutanoate <=> 3-Methyl-2-oxobutanoic acid. (R)-2,3-Dihydroxy-3-methylbutanoate <=> 3-Methyl-2-oxobutanoic acid + H2O (R04441, EC 4.2.1.9). Catalysed by dihydroxy-acid dehydratase: ilvD (IUA53_19815).
5) 3-Methyl-2-oxobutanoic acid <=> L-Valine. Reaction R01214.
6) New starting compound: 2-Oxobutanoate <=> (S)-2-Aceto-2-hydroxybutanoate. Pyruvate + 2-Oxobutanoate <=> (S)-2-Aceto-2-hydroxybutanoate + CO2 (R08648, EC 2.2.1.6). Catalysed by acetolactate synthase I/III small subunit: ilvN.
7) (S)-2-Aceto-2-hydroxybutanoate <=> (R)-3-Hydroxy-3-methyl-2-oxopentanoate (R05069, EC 1.1.1.86). Catalysed by ketol-acid reductoisomerase: ilvC.
8) (R)-3-Hydroxy-3-methyl-2-oxopentanoate <=> (R)-2,3-Dihydroxy-3-methylpentanoate. (R)-2,3-Dihydroxy-3-methylpentanoate + NADP+ <=> (R)-3-Hydroxy-3-methyl-2-oxopentanoate + NADPH + H+ (R05068, EC 1.1.1.86). Catalysed by ketol-acid reductoisomerase: ilvC.
9) (R)-2,3-Dihydroxy-3-methylpentanoate <=> (S)-3-Methyl-2-oxopentanoic acid. (R)-2,3-Dihydroxy-3-methylpentanoate <=> (S)-3-Methyl-2-oxopentanoic acid + H2O (R05070, EC 4.2.1.9). Catalysed by dihydroxy-acid dehydratase: ilvD.
10) (S)-3-Methyl-2-oxopentanoic acid <=> L-Isoleucine. Reaction R02199.

Reaction sequence 2 (genes listed for only part of it)
1) L-Glutamate <=> L-Glutamyl-tRNA(Glu). tRNA(Glu) + L-Glutamate + ATP <=> L-Glutamyl-tRNA(Glu) + Diphosphate + AMP (R05578, EC 6.1.1.17). Catalysed by glutamyl-tRNA synthetase: gltX (IUA53_12350).
2) L-Glutamyl-tRNA(Glu) <=> (S)-4-Amino-5-oxopentanoate. Reaction R04109.
3) (S)-4-Amino-5-oxopentanoate <=> 5-Aminolevulinate. 5-Aminolevulinate <=> (S)-4-Amino-5-oxopentanoate (R02272, EC 5.4.3.8). Catalysed by glutamate-1-semialdehyde 2,1-aminomutase: hemL (IUA53_18055).
4) 5-Aminolevulinate <=> Porphobilinogen. 2 5-Aminolevulinate <=> Porphobilinogen + 2 H2O (R00036, EC 4.2.1.24). Catalysed by porphobilinogen synthase: hemB (IUA53_17650).
5) Porphobilinogen <=> Hydroxymethylbilane. 4 Porphobilinogen + H2O <=> Hydroxymethylbilane + 4 Ammonia (R00084, EC 2.5.1.61). Catalysed by hydroxymethylbilane synthase: hemC (IUA53_00600).
6) Hydroxymethylbilane <=> Uroporphyrinogen III. Reaction R03165.
7) Uroporphyrinogen III <=> Coproporphyrinogen III. Uroporphyrinogen III <=> Coproporphyrinogen III + 4 CO2 (R03197, EC 4.1.1.37). Catalysed by uroporphyrinogen decarboxylase: hemE (IUA53_18525).
8) Coproporphyrinogen III <=> Protoporphyrinogen IX. Coproporphyrinogen III + Oxygen <=> Protoporphyrinogen IX + 2 CO2 + 2 H2O (R03220, EC 1.3.3.3). Catalysed by coproporphyrinogen III oxidase: hemF (IUA53_00130). Alternatively: Coproporphyrinogen III + 2 S-Adenosyl-L-methionine <=> Protoporphyrinogen IX + 2 CO2 + 2 L-Methionine + 2 5'-Deoxyadenosine (R06895, EC 1.3.98.3). Catalysed by oxygen-independent coproporphyrinogen III oxidase: hemN (IUA53_07995).
9) Protoporphyrinogen IX => Protoporphyrin. Protoporphyrinogen IX + 3 Acceptor <=> Protoporphyrin + 3 Reduced acceptor (R12605, EC 1.3.99.-). Catalysed by protoporphyrinogen IX oxidase: hemJ (IUA53_04210).
10) Protoporphyrin <=> Heme. Reaction R00310.

Reaction sequence 3 (genes listed for only part of it)
1) Phosphoenolpyruvate + D-Erythrose 4-phosphate <=> 2-Dehydro-3-deoxy-D-arabino-heptonate 7-phosphate. Reaction R01826.
2) 2-Dehydro-3-deoxy-D-arabino-heptonate 7-phosphate <=> 3-Dehydroquinate. 2-Dehydro-3-deoxy-D-arabino-heptonate 7-phosphate <=> 3-Dehydroquinate + Orthophosphate (R03083, EC 4.2.3.4). Catalysed by 3-dehydroquinate synthase: aroB (IUA53_17940).
3) 3-Dehydroquinate <=> 3-Dehydroshikimate. 3-Dehydroquinate <=> 3-Dehydroshikimate + H2O (R03084, EC 4.2.1.10). Catalysed by 3-dehydroquinate dehydratase II: aroQ (IUA53_19360).
4) 3-Dehydroshikimate <=> Shikimate. Shikimate + NADP+ <=> 3-Dehydroshikimate + NADPH + H+ (R02413, EC 1.1.1.25). Catalysed by shikimate dehydrogenase: aroE (IUA53_00145).
5) Shikimate <=> Shikimate 3-phosphate. ATP + Shikimate <=> ADP + Shikimate 3-phosphate (R02412, EC 2.7.1.71). Catalysed by shikimate kinase: aroK (IUA53_17935).
6) Shikimate 3-phosphate <=> 5-O-(1-Carboxyvinyl)-3-phosphoshikimate. Phosphoenolpyruvate + Shikimate 3-phosphate <=> Orthophosphate + 5-O-(1-Carboxyvinyl)-3-phosphoshikimate (R03460, EC 2.5.1.19). Catalysed by 3-phosphoshikimate 1-carboxyvinyltransferase: aroA (IUA53_10335).
7) 5-O-(1-Carboxyvinyl)-3-phosphoshikimate <=> Chorismate. 5-O-(1-Carboxyvinyl)-3-phosphoshikimate <=> Chorismate + Orthophosphate (R01714, EC 4.2.3.5). Catalysed by chorismate synthase: aroC (IUA53_13425).

Reaction sequence 4 (genes listed for only part of it)
1) Chorismate <=> 4-Hydroxybenzoate. Reaction R01302.
2) 4-Hydroxybenzoate + all-trans-Polyprenyl diphosphate <=> 4-Hydroxy-3-polyprenylbenzoate. all-trans-Polyprenyl diphosphate + 4-Hydroxybenzoate <=> 4-Hydroxy-3-polyprenylbenzoate + Diphosphate (R05000, EC 2.5.1.39). Catalysed by 4-hydroxybenzoate polyprenyltransferase: ubiA (IUA53_00350).
3) 4-Hydroxy-3-polyprenylbenzoate <=> 2-Polyprenylphenol. 2-Polyprenylphenol + CO2 <=> 4-Hydroxy-3-polyprenylbenzoate (R04985, EC 4.1.1.98). Catalysed by 4-hydroxy-3-polyprenylbenzoate decarboxylase: ubiD (IUA53_02445).
4) 2-Polyprenylphenol <=> 2-Polyprenyl-6-hydroxyphenol. Reaction R08768.
5) 2-Polyprenyl-6-hydroxyphenol <=> 2-Polyprenyl-6-methoxyphenol. 2-Polyprenyl-6-hydroxyphenol + S-Adenosyl-L-methionine <=> 2-Polyprenyl-6-methoxyphenol + S-Adenosyl-L-homocysteine (R08769, EC 2.1.1.222). Catalysed by 2-polyprenyl-6-hydroxyphenyl methylase / 3-demethylubiquinone-9 3-methyltransferase: ubiG (IUA53_10350), ubiG (IUA53_18425).
6) 2-Polyprenyl-6-methoxyphenol <=> 2-Methoxy-6-all-trans-polyprenyl-1,4-benzoquinol. 2-Polyprenyl-6-methoxyphenol + Oxygen <=> 2-Methoxy-6-all-trans-polyprenyl-1,4-benzoquinol + H2O (R12658, EC 1.14.13.-). Catalysed by 2-octaprenyl-6-methoxyphenol hydroxylase: ubiH (IUA53_05085).
7) 2-Methoxy-6-all-trans-polyprenyl-1,4-benzoquinol <=> 5-Methoxy-2-methyl-3-(all-trans-polyprenyl)benzene-1,4-diol. S-Adenosyl-L-methionine + 2-Methoxy-6-all-trans-polyprenyl-1,4-benzoquinol <=> S-Adenosyl-L-homocysteine + 5-Methoxy-2-methyl-3-(all-trans-polyprenyl)benzene-1,4-diol (R09737, EC 2.1.1.201). Catalysed by demethylmenaquinone methyltransferase / 2-methoxy-6-polyprenyl-1,4-benzoquinol methylase: ubiE (IUA53_02360).
8) 5-Methoxy-2-methyl-3-(all-trans-polyprenyl)benzene-1,4-diol <=> 3-Demethylubiquinol. Reaction R12067.
9) 3-Demethylubiquinol <=> Ubiquinol. S-Adenosyl-L-methionine + 3-Demethylubiquinol <=> S-Adenosyl-L-homocysteine + Ubiquinol (R12657, EC 2.1.1.64). Catalysed by 2-polyprenyl-6-hydroxyphenyl methylase / 3-demethylubiquinone-9 3-methyltransferase: ubiG.

Reaction sequence 5
1) L-Aspartate <=> 4-Phospho-L-aspartate. ATP + L-Aspartate <=> ADP + 4-Phospho-L-aspartate (R00480, EC 2.7.2.4). Catalysed by aspartate kinase: lysC (IUA53_16535); bifunctional aspartokinase / homoserine dehydrogenase 1: thrA (IUA53_04550).
2) 4-Phospho-L-aspartate <=> L-Aspartate 4-semialdehyde. L-Aspartate 4-semialdehyde + Orthophosphate + NADP+ <=> 4-Phospho-L-aspartate + NADPH + H+ (R02291, EC 1.2.1.11). Catalysed by aspartate-semialdehyde dehydrogenase: IUA53_07185.
3) L-Aspartate 4-semialdehyde <=> L-Homoserine. L-Homoserine + NAD+ <=> L-Aspartate 4-semialdehyde + NADH + H+ (R01773, EC 1.1.1.3). Catalysed by bifunctional aspartokinase / homoserine dehydrogenase 1: thrA. Alternatively: L-Homoserine + NADP+ <=> L-Aspartate 4-semialdehyde + NADPH + H+ (R01775, EC 1.1.1.3). Catalysed by bifunctional aspartokinase / homoserine dehydrogenase 1: thrA.
4) L-Homoserine <=> O-Phospho-L-homoserine. ATP + L-Homoserine <=> ADP + O-Phospho-L-homoserine (R01771, EC 2.7.1.39). Catalysed by homoserine kinase: thrB (IUA53_04555).
5) O-Phospho-L-homoserine <=> L-Threonine. O-Phospho-L-homoserine + H2O <=> L-Threonine + Orthophosphate (R01466, EC 4.2.3.1). Catalysed by threonine synthase: thrC (IUA53_04560).

Reaction sequence 6 (genes listed for only part of it)
1) GTP <=> 2,5-Diamino-6-(5-phospho-D-ribosylamino)pyrimidin-4(3H)-one. GTP + 4 H2O <=> Formate + 2,5-Diamino-6-(5-phospho-D-ribosylamino)pyrimidin-4(3H)-one + 2 Orthophosphate (R00425, EC 3.5.4.25). Catalysed by GTP cyclohydrolase II: ribA (IUA53_00970); 3,4-dihydroxy 2-butanone 4-phosphate synthase / GTP cyclohydrolase II: IUA53_06640.
2) 2,5-Diamino-6-(5-phospho-D-ribosylamino)pyrimidin-4(3H)-one <=> 5-Amino-6-(5'-phosphoribosylamino)uracil. 2,5-Diamino-6-(5-phospho-D-ribosylamino)pyrimidin-4(3H)-one + H2O <=> 5-Amino-6-(5'-phosphoribosylamino)uracil + Ammonia (R03459, EC 3.5.4.26). Catalysed by diaminohydroxyphosphoribosylaminopyrimidine deaminase / 5-amino-6-(5-phosphoribosylamino)uracil reductase: ribD (IUA53_06630).
3) 5-Amino-6-(5'-phosphoribosylamino)uracil <=> 5-Amino-6-(5'-phospho-D-ribitylamino)uracil. 5-Amino-6-(5'-phospho-D-ribitylamino)uracil + NADP+ <=> 5-Amino-6-(5'-phosphoribosylamino)uracil + NADPH + H+ (R03458, EC 1.1.1.193). Catalysed by diaminohydroxyphosphoribosylaminopyrimidine deaminase / 5-amino-6-(5-phosphoribosylamino)uracil reductase: ribD.
4) 5-Amino-6-(5'-phospho-D-ribitylamino)uracil <=> 5-Amino-6-(1-D-ribitylamino)uracil. Reaction R07280.
5) New starting compound: D-Ribulose 5-phosphate <=> L-3,4-Dihydroxybutan-2-one 4-phosphate. D-Ribulose 5-phosphate <=> L-3,4-Dihydroxybutan-2-one 4-phosphate + Formate (R07281, EC 4.1.99.12). Catalysed by 3,4-dihydroxy 2-butanone 4-phosphate synthase / GTP cyclohydrolase II: IUA53_06640.
6) 5-Amino-6-(1-D-ribitylamino)uracil + L-3,4-Dihydroxybutan-2-one 4-phosphate <=> 6,7-Dimethyl-8-(D-ribityl)lumazine. 5-Amino-6-(1-D-ribitylamino)uracil + L-3,4-Dihydroxybutan-2-one 4-phosphate <=> 6,7-Dimethyl-8-(D-ribityl)lumazine + 2 H2O + Orthophosphate (R04457, EC 2.5.1.78). Catalysed by 6,7-dimethyl-8-ribityllumazine synthase: ribE (IUA53_06645).
7) 6,7-Dimethyl-8-(D-ribityl)lumazine <=> Riboflavin. Reaction R00066.
8) Riboflavin <=> FMN. Reaction R00549.
9) FMN <=> FAD. Reaction R00161.

Reaction sequence 7 (genes listed for only part of it)
1) Acetyl-CoA + Oxaloacetate <=> Citrate. Citrate + CoA <=> Acetyl-CoA + H2O + Oxaloacetate (R00351, EC 2.3.3.5). Catalysed by 2-methylcitrate synthase: prpC (IUA53_04405).
2) Citrate <=> cis-Aconitate. Citrate <=> cis-Aconitate + H2O (R01325, EC 4.2.1.3). Catalysed by aconitate hydratase A / 2-methylisocitrate dehydratase: acnA (IUA53_18245).
3) cis-Aconitate <=> Isocitrate. Isocitrate <=> cis-Aconitate + H2O (R01900, EC 4.2.1.3). Catalysed by aconitate hydratase A / 2-methylisocitrate dehydratase: acnA.
4) Isocitrate <=> Glyoxylate. Reaction R00479.
5) Acetyl-CoA + Glyoxylate => (S)-Malate. Reaction R00472 or R00473 then R10612.
6) (S)-Malate <=> Oxaloacetate. (S)-Malate + NAD+ <=> Oxaloacetate + NADH + H+ (R00342, EC 1.1.1.37). Catalysed by malate dehydrogenase: mdh (IUA53_02990).

Reaction sequence 8
1) 3-Methyl-2-oxobutanoic acid + Acetyl-CoA <=> alpha-Isopropylmalate. alpha-Isopropylmalate + CoA <=> Acetyl-CoA + 3-Methyl-2-oxobutanoic acid + H2O (R01213, EC 2.3.3.13). Catalysed by 2-isopropylmalate synthase: leuA (IUA53_15620).
2) alpha-Isopropylmalate <=> (2R,3S)-3-Isopropylmalate. alpha-Isopropylmalate <=> 2-Isopropylmaleate + H2O (R03968, EC 4.2.1.33). Catalysed by 3-isopropylmalate/(R)-2-methylmalate dehydratase large subunit: leuC (IUA53_15630); 3-isopropylmalate/(R)-2-methylmalate dehydratase small subunit: leuD (IUA53_15635). Then: (2R,3S)-3-Isopropylmalate <=> 2-Isopropylmaleate + H2O (R04001, EC 4.2.1.33). Catalysed by 3-isopropylmalate/(R)-2-methylmalate dehydratase large subunit: leuC; 3-isopropylmalate/(R)-2-methylmalate dehydratase small subunit: leuD.
3) (2R,3S)-3-Isopropylmalate => 4-Methyl-2-oxopentanoate. (2R,3S)-3-Isopropylmalate + NAD+ <=> (2S)-2-Isopropyl-3-oxosuccinate + NADH + H+ (R04426, EC 1.1.1.85). Catalysed by 3-isopropylmalate dehydrogenase: leuB (IUA53_15625). Then: 4-Methyl-2-oxopentanoate + CO2 <=> (2S)-2-Isopropyl-3-oxosuccinate (R01652). Non-enzymatic.

Reaction sequence 9
1) D-Glucose 1-phosphate <=> dTDP-glucose. dTTP + D-Glucose 1-phosphate <=> Diphosphate + dTDP-glucose (R02328, EC 2.7.7.24). Catalysed by glucose-1-phosphate thymidylyltransferase: rfbA (IUA53_02660).
2) dTDP-glucose <=> dTDP-4-oxo-6-deoxy-D-glucose. dTDP-glucose <=> dTDP-4-oxo-6-deoxy-D-glucose + H2O (R06513, EC 4.2.1.46). Catalysed by dTDP-glucose 4,6-dehydratase: rfbB (IUA53_02675).
3) dTDP-4-oxo-6-deoxy-D-glucose <=> dTDP-4-dehydro-beta-L-rhamnose (R06514, EC 5.1.3.13). Catalysed by dTDP-4-dehydrorhamnose 3,5-epimerase: rfbC (IUA53_02665).
4) dTDP-4-dehydro-beta-L-rhamnose <=> dTDP-L-rhamnose. dTDP-L-rhamnose + NADP+ <=> dTDP-4-dehydro-beta-L-rhamnose + NADPH + H+ (R02777, EC 1.1.1.133). Catalysed by dTDP-4-dehydrorhamnose reductase: rfbD (IUA53_02670).

Reaction sequence 10 (genes listed for only part of it)
1) L-Aspartate <=> 4-Phospho-L-aspartate. Reaction R00480 (lysC, thrA), as in step 1 of reaction sequence 5.
2) 4-Phospho-L-aspartate <=> L-Aspartate 4-semialdehyde. Reaction R02291 (IUA53_07185), as in step 2 of reaction sequence 5.
3) L-Aspartate 4-semialdehyde <=> (2S,4S)-4-Hydroxy-2,3,4,5-tetrahydrodipicolinate. Reaction R10147.
4) (2S,4S)-4-Hydroxy-2,3,4,5-tetrahydrodipicolinate <=> 2,3,4,5-Tetrahydrodipicolinate. 2,3,4,5-Tetrahydrodipicolinate + NAD+ + H2O <=> (2S,4S)-4-Hydroxy-2,3,4,5-tetrahydrodipicolinate + NADH + H+ (R04198, EC 1.17.1.8). Catalysed by 4-hydroxy-tetrahydrodipicolinate reductase: dapB (IUA53_12045). Alternatively: 2,3,4,5-Tetrahydrodipicolinate + NADP+ + H2O <=> (2S,4S)-4-Hydroxy-2,3,4,5-tetrahydrodipicolinate + NADPH + H+ (R04199, EC 1.17.1.8). Catalysed by 4-hydroxy-tetrahydrodipicolinate reductase: dapB.
5) 2,3,4,5-Tetrahydrodipicolinate <=> LL-2,6-Diaminoheptanedioate. Reaction R07613.
6) LL-2,6-Diaminoheptanedioate <=> meso-2,6-Diaminoheptanedioate (R02735, EC 5.1.1.7). Catalysed by diaminopimelate epimerase: dapF (IUA53_01040).
7) meso-2,6-Diaminoheptanedioate <=> L-Lysine. meso-2,6-Diaminoheptanedioate <=> L-Lysine + CO2 (R00451, EC 4.1.1.20). Catalysed by diaminopimelate decarboxylase: lysA (IUA53_01045).

Reaction sequence 11 (genes listed for only part of it)
1) 5-Phospho-alpha-D-ribose 1-diphosphate <=> 1-(5-Phospho-D-ribosyl)-ATP. Reaction R01071.
2) 1-(5-Phospho-D-ribosyl)-ATP <=> Phosphoribosyl-AMP. Reaction R04035.
3) Phosphoribosyl-AMP <=> 5-(5-Phospho-D-ribosylaminoformimino)-1-(5-phosphoribosyl)-imidazole-4-carboxamide. Reaction R04037.
4) 5-(5-Phospho-D-ribosylaminoformimino)-1-(5-phosphoribosyl)-imidazole-4-carboxamide <=> N-(5'-Phospho-D-1'-ribulosylformimino)-5-amino-1-(5''-phospho-D-ribosyl)-4-imidazolecarboxamide (R04640, EC 5.3.1.16). Catalysed by phosphoribosylformimino-5-aminoimidazole carboxamide ribotide isomerase: hisA (IUA53_06900).
5) N-(5'-Phospho-D-1'-ribulosylformimino)-5-amino-1-(5''-phospho-D-ribosyl)-4-imidazolecarboxamide <=> D-erythro-1-(Imidazol-4-yl)glycerol 3-phosphate. N-(5'-Phospho-D-1'-ribulosylformimino)-5-amino-1-(5''-phospho-D-ribosyl)-4-imidazolecarboxamide + L-Glutamine <=> D-erythro-1-(Imidazol-4-yl)glycerol 3-phosphate + 1-(5'-Phosphoribosyl)-5-amino-4-imidazolecarboxamide + L-Glutamate (R04558, EC 4.3.2.10). Catalysed by imidazole glycerol-phosphate synthase subunit HisF: hisF (IUA53_06895); imidazole glycerol-phosphate synthase subunit HisH: hisH (IUA53_06905).
6) D-erythro-1-(Imidazol-4-yl)glycerol 3-phosphate <=> 3-(Imidazol-4-yl)-2-oxopropyl phosphate. D-erythro-1-(Imidazol-4-yl)glycerol 3-phosphate <=> 3-(Imidazol-4-yl)-2-oxopropyl phosphate + H2O (R03457, EC 4.2.1.19). Catalysed by imidazoleglycerol-phosphate dehydratase / histidinol-phosphatase: hisB (IUA53_06910).
7) 3-(Imidazol-4-yl)-2-oxopropyl phosphate <=> L-Histidinol phosphate. Reaction R03243.
8) L-Histidinol phosphate <=> L-Histidinol. L-Histidinol phosphate + H2O <=> L-Histidinol + Orthophosphate (R03013, EC 3.1.3.15). Catalysed by imidazoleglycerol-phosphate dehydratase / histidinol-phosphatase: hisB.
9) L-Histidinol <=> L-Histidinal. L-Histidinol + NAD+ <=> L-Histidinal + NADH + H+ (R03012, EC 1.1.1.23). Catalysed by histidinol dehydrogenase: hisD (IUA53_06920).
10) L-Histidinal <=> L-Histidine. L-Histidinal + H2O + NAD+ <=> L-Histidine + NADH + H+ (R01163, EC 1.1.1.23). Catalysed by histidinol dehydrogenase: hisD.

Reaction sequence 12 (genes listed for only part of it)
1) D-Glyceraldehyde 3-phosphate + Pyruvate <=> 1-Deoxy-D-xylulose 5-phosphate. Pyruvate + D-Glyceraldehyde 3-phosphate <=> 1-Deoxy-D-xylulose 5-phosphate + CO2 (R05636, EC 2.2.1.7). Catalysed by 1-deoxy-D-xylulose-5-phosphate synthase: dxs (IUA53_06665).
2) 1-Deoxy-D-xylulose 5-phosphate <=> 2-C-Methyl-D-erythritol 4-phosphate. Reaction R05688.
3) 2-C-Methyl-D-erythritol 4-phosphate <=> 4-(Cytidine 5'-diphospho)-2-C-methyl-D-erythritol. Reaction R05633.
4) 4-(Cytidine 5'-diphospho)-2-C-methyl-D-erythritol <=> 2-Phospho-4-(cytidine 5'-diphospho)-2-C-methyl-D-erythritol. 4-(Cytidine 5'-diphospho)-2-C-methyl-D-erythritol + ATP <=> 2-Phospho-4-(cytidine 5'-diphospho)-2-C-methyl-D-erythritol + ADP (R05634, EC 2.7.1.148). Catalysed by 4-diphosphocytidyl-2-C-methyl-D-erythritol kinase: ispE (IUA53_11830).
5) 2-Phospho-4-(cytidine 5'-diphospho)-2-C-methyl-D-erythritol <=> 2-C-Methyl-D-erythritol 2,4-cyclodiphosphate. 2-Phospho-4-(cytidine 5'-diphospho)-2-C-methyl-D-erythritol <=> 2-C-Methyl-D-erythritol 2,4-cyclodiphosphate + CMP (R05637, EC 4.6.1.12). Catalysed by 2-C-methyl-D-erythritol 2,4-cyclodiphosphate synthase: ispF (IUA53_17190).
6) 2-C-Methyl-D-erythritol 2,4-cyclodiphosphate <=> 1-Hydroxy-2-methyl-2-butenyl 4-diphosphate. 2-C-Methyl-D-erythritol 2,4-cyclodiphosphate + 2 Reduced ferredoxin <=> 1-Hydroxy-2-methyl-2-butenyl 4-diphosphate + H2O + 2 Oxidized ferredoxin (R08689, EC 1.17.7.1). Catalysed by (E)-4-hydroxy-3-methylbut-2-enyl-diphosphate synthase: ispG (IUA53_06245). Alternatively: 1-Hydroxy-2-methyl-2-butenyl 4-diphosphate + H2O + Oxidized flavodoxin <=> 2-C-Methyl-D-erythritol 2,4-cyclodiphosphate + Reduced flavodoxin (R10859, EC 1.17.7.3). Catalysed by (E)-4-hydroxy-3-methylbut-2-enyl-diphosphate synthase: ispG.
7) 1-Hydroxy-2-methyl-2-butenyl 4-diphosphate <=> Isopentenyl diphosphate. 1-Hydroxy-2-methyl-2-butenyl 4-diphosphate + 2 Reduced ferredoxin + 2 H+ <=> Isopentenyl diphosphate + 2 Oxidized ferredoxin + H2O (R05884, EC 1.17.7.4). Catalysed by 4-hydroxy-3-methylbut-2-en-1-yl diphosphate reductase: ispH (IUA53_06435).
8) Isopentenyl diphosphate <=> Dimethylallyl diphosphate. Reaction R01123.

Reaction sequence 13 (genes listed for only part of it)
1) L-Glutamyl-tRNA(Glu) <=> (S)-4-Amino-5-oxopentanoate. Reaction R04109.
2) (S)-4-Amino-5-oxopentanoate <=> 5-Aminolevulinate. Reaction R02272 (hemL), as in step 3 of reaction sequence 2.
3) 5-Aminolevulinate <=> Porphobilinogen. Reaction R00036 (hemB), as in step 4 of reaction sequence 2.
4) Porphobilinogen <=> Hydroxymethylbilane. Reaction R00084 (hemC), as in step 5 of reaction sequence 2.
5) Hydroxymethylbilane <=> Uroporphyrinogen III. Reaction R03165.
6) Uroporphyrinogen III <=> Precorrin 2. 2 S-Adenosyl-L-methionine + Uroporphyrinogen III <=> 2 S-Adenosyl-L-homocysteine + Precorrin 2 (R03194, EC 2.1.1.107). Catalysed by uroporphyrin-III C-methyltransferase / precorrin-2 dehydrogenase / sirohydrochlorin ferrochelatase: cobA (IUA53_17035); uroporphyrin-III C-methyltransferase: cobA (IUA53_16865).
7) Precorrin 2 <=> Sirohydrochlorin. Precorrin 2 + NAD+ <=> Sirohydrochlorin + NADH + H+ (R03947, EC 1.3.1.76). Catalysed by uroporphyrin-III C-methyltransferase / precorrin-2 dehydrogenase / sirohydrochlorin ferrochelatase: cobA.
8) Sirohydrochlorin <=> Siroheme. Siroheme + 2 H+ <=> Fe2+ + Sirohydrochlorin (R02864, EC 4.99.1.4). Catalysed by uroporphyrin-III C-methyltransferase / precorrin-2 dehydrogenase / sirohydrochlorin ferrochelatase: cobA.

Reaction sequence 14 (genes listed for only part of it)
1) D-Glucose 1-phosphate <=> ADP-glucose. ATP + D-Glucose 1-phosphate <=> Diphosphate + ADP-glucose (R00948, EC 2.7.7.27). Catalysed by glucose-1-phosphate adenylyltransferase: glgC (IUA53_11195).
2) ADP-glucose <=> Amylose. ADP-glucose + Amylose <=> ADP + Amylose (R02421, EC 2.4.1.21). Catalysed by starch synthase: glgA (IUA53_01300).
3) Amylose <=> Starch (R02110, EC 2.4.1.18). Catalysed by 1,4-alpha-glucan branching enzyme: glgB (IUA53_07700).
4) Starch <=> Maltodextrin. Starch + n H2O <=> (n+1) Maltodextrin (R11261, EC 3.2.1.68). Catalysed by isoamylase: glgX (IUA53_07705).
5) Maltodextrin <=> 1-alpha-D-[(1->4)-alpha-D-Glucosyl](n-1)-alpha-D-glucopyranoside. Reaction R01824.
6) 1-alpha-D-[(1->4)-alpha-D-Glucosyl](n-1)-alpha-D-glucopyranoside <=> alpha,alpha-Trehalose. Reaction R11256.

Reaction sequence 15 (genes listed for only part of it)
1) Ammonia <=> L-Glutamine. ATP + L-Glutamate + Ammonia <=> ADP + Orthophosphate + L-Glutamine (R00253, EC 6.3.1.2). Catalysed by glutamine synthetase: glnA (IUA53_04175).
2) L-Glutamine <=> Carbamoyl phosphate. 2 ATP + L-Glutamine + HCO3- + H2O <=> 2 ADP + Orthophosphate + L-Glutamate + Carbamoyl phosphate (R00575, EC 6.3.5.5). Catalysed by carbamoyl-phosphate synthase large subunit: carB (IUA53_12035); carbamoyl-phosphate synthase small subunit: carA (IUA53_12040).
3) Carbamoyl phosphate <=> L-Citrulline. Reaction R01398.
4) L-Citrulline <=> N-(L-Arginino)succinate. Reaction R01954.
5) N-(L-Arginino)succinate <=> L-Arginine. N-(L-Arginino)succinate <=> Fumarate + L-Arginine (R01086, EC 4.3.2.1). Catalysed by argininosuccinate lyase: argH (IUA53_17860).
6) L-Arginine <=> CO2 + Ammonia. Reaction R13308.

Reaction sequence 16 (genes listed for only part of it)
1) Chorismate <=> Prephenate (R01715, EC 5.4.99.5). Catalysed by chorismate mutase / prephenate dehydratase: pheA (IUA53_12830); chorismate mutase / prephenate dehydrogenase: tyrA (IUA53_12835).
2) Prephenate <=> Phenylpyruvate. Prephenate <=> Phenylpyruvate + H2O + CO2 (R01373, EC 4.2.1.51). Catalysed by chorismate mutase / prephenate dehydratase: pheA.
3) Phenylpyruvate <=> L-Phenylalanine. Reaction R00694.

Reaction sequence 17 (genes listed for only part of it)
1) Dimethylallyl diphosphate + Isopentenyl diphosphate <=> Geranyl diphosphate. Dimethylallyl diphosphate + Isopentenyl diphosphate <=> Diphosphate + Geranyl diphosphate (R01658, EC 2.5.1.1). Catalysed by farnesyl diphosphate synthase: IUA53_06670.
2) Geranyl diphosphate + Isopentenyl diphosphate <=> trans,trans-Farnesyl diphosphate. Geranyl diphosphate + Isopentenyl diphosphate <=> Diphosphate + trans,trans-Farnesyl diphosphate (R02003, EC 2.5.1.10). Catalysed by farnesyl diphosphate synthase: IUA53_06670.
3) trans,trans-Farnesyl diphosphate + Isopentenyl diphosphate <=> Geranylgeranyl diphosphate. Reaction R02061.

Further reactions
3-Oxo-OPC8-CoA <=> OPC6-CoA. OPC6-CoA + Acetyl-CoA <=> CoA + 3-Oxo-OPC8-CoA (R07891, EC 2.3.1.16). Catalysed by acetyl-CoA acyltransferase: IUA53_08055.
3-Oxo-OPC6-CoA <=> OPC4-CoA. OPC4-CoA + Acetyl-CoA <=> CoA + 3-Oxo-OPC6-CoA (R07895, EC 2.3.1.16). Catalysed by acetyl-CoA acyltransferase: IUA53_08055.
3-Oxo-OPC4-CoA <=> (+)-7-Isojasmonic acid CoA. (+)-7-Isojasmonic acid CoA + Acetyl-CoA <=> CoA + 3-Oxo-OPC4-CoA (R07899, EC 2.3.1.16). Catalysed by acetyl-CoA acyltransferase: IUA53_08055.
Acetyl-CoA <=> Acetoacetyl-CoA. 2 Acetyl-CoA <=> CoA + Acetoacetyl-CoA (R00238, EC 2.3.1.16, 2.3.1.9). Catalysed by acetyl-CoA C-acetyltransferase: IUA53_11150; acetyl-CoA acyltransferase: IUA53_08055.
2-Phosphoglycolate <=> Glycolate. 2-Phosphoglycolate + H2O <=> Glycolate + Orthophosphate (R01334, EC 3.1.3.18). Catalysed by phosphoglycolate phosphatase: IUA53_10560.
Hydrogen peroxide <=> Oxygen. 2 Hydrogen peroxide <=> Oxygen + 2 H2O (R00009, EC 1.11.1.6). Catalysed by catalase: IUA53_02840, IUA53_12605.
D-Glycerate <=> 3-Phospho-D-glycerate. ATP + D-Glycerate <=> ADP + 3-Phospho-D-glycerate (R01514, EC 2.7.1.31). Catalysed by D-glycerate 3-kinase: IUA53_10540.
Glycine <=> Ammonia. Glycine + Tetrahydrofolate + NAD+ <=> 5,10-Methylenetetrahydrofolate + Ammonia + CO2 + NADH + H+ (R01221, EC 1.4.1.27). Catalysed by glycine cleavage system P protein (glycine dehydrogenase): gcvP (IUA53_05120); dihydrolipoyl dehydrogenase: lpdA (IUA53_05005); glycine cleavage system T protein (aminomethyltransferase): gcvT (IUA53_05110); glycine cleavage system H protein: gcvH (IUA53_05115).
Demethylmenaquinol <=> Menaquinol. Demethylmenaquinol + S-Adenosyl-L-methionine <=> Menaquinol + S-Adenosyl-L-homocysteine (R09736, EC 2.1.1.163). Catalysed by demethylmenaquinone methyltransferase / 2-methoxy-6-polyprenyl-1,4-benzoquinol methylase: ubiE.
3,4-Dihydroxy-L-phenylalanine <=> 4,5-seco-Dopa. 3,4-Dihydroxy-L-phenylalanine + Oxygen <=> 4,5-seco-Dopa (R08836, EC 1.13.11.-). Catalysed by 4,5-DOPA dioxygenase extradiol: ygiD (IUA53_19315).
Anthraniloyl-CoA <=> 2-Methylquinolin-4-ol. Anthraniloyl-CoA + 2 Malonyl-CoA <=> 2-Methylquinolin-4-ol + 3 CO2 + 3 CoA (R12049, EC 2.3.1.-). Catalysed by acyl carrier protein: acpP (IUA53_10925).
Indoleglycerol phosphate <=> Indole. Indoleglycerol phosphate <=> Indole + D-Glyceraldehyde 3-phosphate (R02340, EC 4.2.1.20). Catalysed by tryptophan synthase alpha chain: trpA (IUA53_12225).

This pathway is Biosynthesis of secondary metabolites - Alteromonas sp. B31-7.
KEGG pathway altb01110
Class: Pathway map
